Lipopolysaccharide biosynthesis in Helicobacter pylori NQ4076
Subsystem of AGORA2 Helicobacter pylori NQ4076, a genome-scale metabolic model of Helicobacter pylori NQ4076, version 2.01. It holds 31 reactions and 21 genes.
Reactions are grouped by the subsystem they have in other AGORA2 strains.

1. 3-deoxy-D-manno-octulosonic-acid 8-phosphate synthease, reversible, EC 2.5.1.55
   D-Arabinose 5-phosphate + Water + Phosphoenolpyruvate <=> 3-Deoxy-D-manno-octulosonate 8-phosphate + hydrogenphosphate  (cytoplasm)
   Genes: DV70_RS08810
   MetaNetX MNXR3176

2. 3-deoxy-manno-octulosonate-8-phosphatase, EC 3.1.3.45
   Water + 3-Deoxy-D-manno-octulosonate 8-phosphate => 3-Deoxy-D-manno-2-octulosonate + hydrogenphosphate  (cytoplasm)
   Genes: WP_000593714.1 or DV70_RS08915
   MetaNetX MNXR3175

3. 3-deoxy-manno-octulosonate cytidylyltransferase, EC 2.7.7.38
   CTP + 3-Deoxy-D-manno-2-octulosonate => CMP-3-deoxy-D-manno-octulosonate + Diphosphate  (cytoplasm)
   Genes: DV70_RS03760 or WP_000656963.1 or DV70_RS03680
   MetaNetX MNXR69298

4. 3-deoxy-D-manno-octulosonic acid transferase, EC 2.4.99.13
   CMP-3-deoxy-D-manno-octulosonate + KDO-lipid IV(A) <=> CMP + proton + KDO(2)-lipid IV(A)  (cytoplasm)
   MetaNetX MNXR3620

5. Endotoxin Synthesis (lauroyl transferase), EC 2.3.1.-
   Dodecanoyl-ACP (n-C12:0ACP) + KDO(2)-lipid IV(A) => acyl carrier protein + KDO(2)-lipid IV(A) with laurate  (cytoplasm)
   Genes: DV70_RS04010
   MetaNetX MNXR37169

6. Endotoxin Synthesis (myristoyl transferase), EC 2.3.1.-
   KDO(2)-lipid IV(A) with laurate + Myristoyl-ACP (n-C14:0ACP) => acyl carrier protein + KDO(2)-lipid (A)  (cytoplasm)
   MetaNetX MNXR26675

7. heptosyltransferase I (LPS core synthesis), EC 2.4.1.-
   ADP-L-glycero-D-manno-heptose + KDO(2)-lipid (A) => ADP + proton + heptosyl-kdo2-lipidA  (cytoplasm)
   Genes: WP_000684246.1 or DV70_RS04005
   MetaNetX MNXR2941

8. heptosyltransferase II (LPS core synthesis), EC 2.4.1.-
   ADP-L-glycero-D-manno-heptose + heptosyl-kdo2-lipidA => ADP + proton + heptosyl-heptosyl-kdo2-lipidA  (cytoplasm)
   Genes: DV70_RS08040 or DV70_RS08020 or DV70_RS07530
   MetaNetX MNXR2942

9. LPS heptose kinase I (LPS core synthesis), EC 2.7.1.166
   ATP + heptosyl-heptosyl-kdo2-lipidA => ADP + proton + phospho-heptosyl-heptosyl-kdo2-lipidA  (cytoplasm)
   MetaNetX MNXR69227

10. heptosyltransferase III (LPS core synthesis), EC 2.4.1.-
   ADP-L-glycero-D-manno-heptose + phospho-heptosyl-heptosyl-kdo2-lipidA => ADP + proton + heptosyl-phospho-heptosyl-heptosyl-kdo2-lipidA  (cytoplasm)
   MetaNetX MNXR83108

11. LPS heptose kinase II (LPS core synthesis), EC 2.7.1.167
   ATP + heptosyl-phospho-heptosyl-heptosyl-kdo2-lipidA => ADP + proton + phospho-heptosyl-phospho-heptosyl-heptosyl-kdo2-lipidA  (cytoplasm)
   MetaNetX MNXR69228

12. 3-deoxy-D-manno-octulosonic acid transferase III (LPS core biosynthesis), EC 2.4.99.12
   CMP-3-deoxy-D-manno-octulosonate + phospho-heptosyl-phospho-heptosyl-heptosyl-kdo2-lipidA => CMP + proton + kdo-phospho-heptosyl-phospho-heptosyl-heptosyl-kdo2-lipidA  (cytoplasm)
   MetaNetX MNXR69478

13. rhamnosyltransferase I (LPS core biosynthesis), EC 2.4.1.-
   dTDP-L-rhamnose + kdo-phospho-heptosyl-phospho-heptosyl-heptosyl-kdo2-lipidA => dTDP + proton + inner core oligosaccharide lipid A (E coli)  (cytoplasm)
   MetaNetX MNXR94267

14. glucosyltransferase I (LPS core synthesis), EC 2.4.1.-
   inner core oligosaccharide lipid A (E coli) + UDPglucose => glucosyl-inner core oligosaccharide lipid A + proton + UDP  (cytoplasm)
   MetaNetX MNXR94192

15. galactosyltransferase I (LPS core synthesis), EC 2.4.1.-
   glucosyl-inner core oligosaccharide lipid A + UDPglucose => galactosyl-glucosyl-inner core oligosaccharide lipid A + proton + UDP  (cytoplasm)
   MetaNetX MNXR69104

16. glucosyltransferase II (LPS core synthesis), EC 2.4.1.-
   galactosyl-glucosyl-inner core oligosaccharide lipid A + UDPglucose => glucosyl-galactosyl-glucosyl-inner core oligosaccharide lipid A + proton + UDP  (cytoplasm)
   MetaNetX MNXR69158

17. glucosyltransferase III (LPS core synthesis), EC 2.4.1.-
   glucosyl-galactosyl-glucosyl-inner core oligosaccharide lipid A + UDPglucose => glucosyl-glucosyl-galactosyl-glucosyl-inner core oligosaccharide lipid A + proton + UDP  (cytoplasm)
   MetaNetX MNXR69159

18. heptosyltransferase IV (LPS core synthesis), EC 2.4.1.56
   ADP-L-glycero-D-manno-heptose + glucosyl-glucosyl-galactosyl-glucosyl-inner core oligosaccharide lipid A => ADP + core oligosaccharide lipid A + proton  (cytoplasm)
   MetaNetX MNXR83109

19. 3-deoxy-D-manno-octulosonic acid transferase, EC 2.4.99.12
   CMP-3-deoxy-D-manno-octulosonate + 2,3,23-Tetrakis(beta-hydroxymyristoyl)-D-glucosaminyl-1,6-beta-D-glucosamine 1,4-bisphosphate => CMP + proton + KDO-lipid IV(A)  (cytoplasm)
   MetaNetX MNXR3619

20. 3-Deoxy-D-manno-octulosonate synthase, EC 4.1.2.23
   D-Arabinose + Pyruvate => 3-Deoxy-D-manno-2-octulosonate  (cytoplasm)
   MetaNetX MNXR7083

21. sedoheptulose 7-phosphate isomerase (reversible), EC 5.3.1.-
   Sedoheptulose 7-phosphate <=> D-Glycero-D-manno-heptose 7-phosphate  (cytoplasm)
   MetaNetX MNXR19002

22. D-glycero-D-manno-heptose 7-phosphate kinase, EC 2.7.1.167, 2.7.7.70
   ATP + D-Glycero-D-manno-heptose 7-phosphate => ADP + D-Glycero-D-manno-heptose 1,7-bisphosphate + proton  (cytoplasm)
   MetaNetX MNXR58824

23. D-glycero-D-manno-heptose 1,7-bisphosphate phosphatase, EC 3.1.3.82, 3.1.3.83
   D-Glycero-D-manno-heptose 1,7-bisphosphate + Water => D-Glycero-D-manno-heptose 1-phosphate + hydrogenphosphate  (cytoplasm)
   Genes: DV70_RS06700
   MetaNetX MNXR2786

24. D-glycero-D-manno-hepose 1-phosphate adenyltransferase, EC 2.7.1.167, 2.7.7.70
   ATP + D-Glycero-D-manno-heptose 1-phosphate + proton => ADP-D-glycero-D-manno-heptose + Diphosphate  (cytoplasm)
   MetaNetX MNXR74523

25. ADP-D-glycero-D-manno-heptose epimerase, EC 5.1.3.20
   ADP-D-glycero-D-manno-heptose => ADP-L-glycero-D-manno-heptose  (cytoplasm)
   Genes: DV70_RS06695
   MetaNetX MNXR74422

26. dTDP-4-dehydrorhamnose reductase, reversible, EC 1.1.1.133
   dTDP-4-dehydro-6-deoxy-L-mannose(2-) + proton + Nicotinamide adenine dinucleotide phosphate - reduced <=> dTDP-L-rhamnose + Nicotinamide adenine dinucleotide phosphate  (cytoplasm)
   MetaNetX MNXR69950

27. UDP-3-O-acetylglucosamine deacetylase, EC 3.5.1.108
   Water + UDP-3-O-(3-hydroxytetradecanoyl)-N-acetylglucosamine => Acetate + UDP-3-O-(3-hydroxytetradecanoyl)-D-glucosamine  (cytoplasm)
   Genes: WP_000815174.1 or DV70_RS04575
   MetaNetX MNXR56025

28. UDP-3-O-(3-hydroxymyristoyl)glucosamine acyltransferase, EC 2.3.1.191
   (R)-3-Hydroxytetradecanoyl-[acyl-carrier protein] + UDP-3-O-(3-hydroxytetradecanoyl)-D-glucosamine => acyl carrier protein + proton + UDP-2,3-bis(3-hydroxytetradecanoyl)glucosamine  (cytoplasm)
   Genes: DV70_RS02825
   MetaNetX MNXR38093

29. Lipid A disaccaride synthase, EC 2.4.1.182
   2,3-Bis(3-hydroxytetradecanoyl)-beta-D-glucosaminyl 1-phosphate + UDP-2,3-bis(3-hydroxytetradecanoyl)glucosamine => proton + Lipid A Disaccharide + UDP  (cytoplasm)
   Genes: WP_001142224.1 or DV70_RS06735
   MetaNetX MNXR55674

30. Tetraacyldisaccharide 4kinase, EC 2.7.1.130
   ATP + Lipid A Disaccharide => ADP + proton + 2,3,23-Tetrakis(beta-hydroxymyristoyl)-D-glucosaminyl-1,6-beta-D-glucosamine 1,4-bisphosphate  (cytoplasm)
   Genes: DV70_RS04245 or WP_000833896.1
   MetaNetX MNXR5010

31. UDP-sugar hydrolase, EC 3.6.1.45
   Water + UDP-2,3-bis(3-hydroxytetradecanoyl)glucosamine => 2 proton + 2,3-Bis(3-hydroxytetradecanoyl)-beta-D-glucosaminyl 1-phosphate + UMP  (cytoplasm)
   MetaNetX MNXR5314